One subsystem of Skeletal Muscle ['T3(81360)'] (ACabbia/tissueModels-distance), a genome-scale metabolic model of an organism or community that the file does not name: 4 reactions and 9 genes.
The model file names no subsystems; reactions are grouped by the subsystem or pathway that their identifiers have in BiGG, VMH, KEGG or MetaCyc, so a group may be only a fragment of its pathway.

1. Glycolate oxidase, peroxisome, EC 1.1.3.15
   glycolate + dioxygen -> glyoxylate + hydrogen peroxide  (peroxisome)
   Genes: HGNC:4809 or HGNC:4810

2. hydroxypyruvate decarboxylase, EC 4.1.1.40
   H+ + 3-hydroxypyruvate -> CO2 + glycolaldehyde  (cytoplasm)

3. glyoxylate oxidase
   glyoxylate + H2O + NAD(1-) -> 2 H+ + NADH(2-) + oxalate(2-)  (cytoplasm)
   Genes: HGNC:19708 or HGNC:21481 or HGNC:28335 or HGNC:30866 or (HGNC:6535 and HGNC:6541) or HGNC:6535 or HGNC:6541 or HGNC:6544

4. hydroxypyruvate reductase (NADH)
   H+ + 3-hydroxypyruvate + NADH(2-) -> glycerate + NAD(1-)  (cytoplasm)
   Genes: HGNC:19708 or HGNC:21481 or HGNC:28335 or (HGNC:6535 and HGNC:6541) or HGNC:6535 or HGNC:6541 or HGNC:6544

Subsystem: Glyoxylate and dicarboxylate metabolism